A KEGG organism pathway
Organism: Campylobacter jejuni subsp. jejuni M1 (Prokaryotes > Bacteria > Campylobacterota > Campylobacter)
Genes are placed on KEGG's reference pathway by orthology. The organism may not use every step.

## Reactions
  L-Tyrosine <=> 3-(4-Hydroxyphenyl)pyruvate. L-Tyrosine + 2-Oxoglutarate <=> 3-(4-Hydroxyphenyl)pyruvate + L-Glutamate (R00734, EC 2.6.1.1, 2.6.1.9). Catalysed by aspartate aminotransferase: aspC (CJM1_0736); histidinol-phosphate aminotransferase: hisC (CJM1_0297).

Name of this pathway: Tyrosine metabolism - Campylobacter jejuni subsp. jejuni M1
KEGG pathway cjm00350
Class: Metabolism > Amino acid metabolism
